One subsystem of AGORA2 Escherichia coli H120, a genome-scale metabolic model of Escherichia coli H120, version 2.01: 20 reactions and 40 genes.

reaction | equation | compartment | EC | gene rule | PMID
2-Hydroxy-3-oxoadipate glyoxylate-lyase (carboxylating) | 2-Hydroxy-3-oxoadipate + Carbon dioxide <=> 2-Oxoglutarate + glyoxylate + proton | cytosol | - | EREG_RS06355 | -
glyoxalate carboligase | 2 glyoxylate + proton => 2-Hydroxy-3-oxopropanoate + Carbon dioxide | cytosol | 4.1.1.47 | EREG_RS07990 or WP_001096878.1 | -
hydroxypyruvate isomerase | 3-hydroxypyruvate <=> 2-Hydroxy-3-oxopropanoate | cytosol | 5.3.1.22 | EREG_RS13405 | -
tartronate semialdehyde reductase irreversible | 2-Hydroxy-3-oxopropanoate + proton + Nicotinamide adenine dinucleotide - reduced => D-glycerate + Nicotinamide adenine dinucleotide | cytosol | - | (EREG_RS15400 or WP_001303675.1 or EREG_RS07985 or WP_000765839.1) or (WP_000765839.1 or EREG_RS07985 or WP_001303675.1 or EREG_RS15400) | -
Glycerate Kinase | ATP + D-glycerate => D-Glycerate 2-phosphate + ADP + proton | cytosol | 2.7.1.165, 2.7.1.31 | EREG_RS20820 or EREG_RS05725 or WP_000789751.1 | -
tartronate semialdehyde reductase, NADP | 2-Hydroxy-3-oxopropanoate + proton + Nicotinamide adenine dinucleotide phosphate - reduced <=> D-glycerate + Nicotinamide adenine dinucleotide phosphate | cytosol | 1.1.1.60 | (EREG_RS15400 or WP_001303675.1 or EREG_RS07985 or WP_000765839.1) or (WP_000765839.1 or WP_001303675.1 or EREG_RS15400 or EREG_RS07985) | -
Glyoxylate Oxidase | glyoxylate + Water + Nicotinamide adenine dinucleotide => 2 proton + Nicotinamide adenine dinucleotide - reduced + oxalate(2-) | cytosol | - | WP_001075711.1 or WP_000153502.1 or WP_000183978.1 or WP_000115947.1 | -
Glyoxylate synthase, reversible | Coenzyme A + proton + L-malate <=> Acetyl-CoA + glyoxylate + Water | cytosol | 2.3.3.9 | 656383.3.1812_45.peg or 656383.3.2273_44.peg | -
Formate Dehydrogenase | Formate + Nicotinamide adenine dinucleotide => Carbon dioxide + Nicotinamide adenine dinucleotide - reduced | cytosol | 1.2.1.2 | EREG_RS19910 or (EREG_RS19895 or EREG_RS19900) or EREG_RS19905 or EREG_RS20030 or (EREG_RS01210 or EREG_RS01205) or EREG_RS01220 or EREG_RS01215 or EREG_RS01200 | -
Glycolaldehyde dehydrogenase | glycolaldehyde + Water + Nicotinamide adenine dinucleotide <=> glycolate + 2 proton + Nicotinamide adenine dinucleotide - reduced | cytosol | 1.2.1.21 | EREG_RS19605 | -
Glycolate oxidase | glycolate + O2 => glyoxylate + Hydrogen peroxide | cytosol | 1.1.3.15 | WP_000026117.1 or (EREG_RS14690 and unknown gene) | -
Glycolate oxidase | glycolate + Ubiquinone-8 => glyoxylate + Ubiquinol-8 | cytosol | 1.1.3.15 | EREG_RS14680 and EREG_RS14690 and EREG_RS14685 | -
Glycolate oxidase | glycolate + Menaquinone 8 => glyoxylate + Menaquinol 8 | cytosol | 1.1.3.15 | EREG_RS14685 and EREG_RS14680 and EREG_RS14690 | -
Glycolate oxidase | 2-Demethylmenaquinone 8 + glycolate => 2-Demethylmenaquinol 8 + glyoxylate | cytosol | 1.1.3.15 | EREG_RS14685 and EREG_RS14690 and EREG_RS14680 | -
lacaldehyde reductase (S-propane-1,2-diol forming) | proton + (S)-lactaldehyde + Nicotinamide adenine dinucleotide - reduced <=> (S)-propane-1,2-diol + Nicotinamide adenine dinucleotide | cytosol | 1.1.1.77 | (WP_000013588.1 or EREG_RS13725) or (WP_000013588.1 or EREG_RS13725) | -
Phosphoglycolate Phosphatase | 2-phosphonatoglycolate(3-) + Water => glycolate + hydrogenphosphate | cytosol | 3.1.3.18 | WP_000032688.1 or EREG_RS03895 | -
(R,R)-tartrate carboxy-lyase (D-glycerate-forming), irreversible | proton + L-tartrate => Carbon dioxide + D-glycerate | cytosol | - | EREG_RS21610 and EREG_RS21610 | -
L(+)-tartrate dehydratase | L-tartrate => Water + Oxaloacetate | cytosol | 4.2.1.32 | EREG_RS15100 or EREG_RS15095 | -
tartrate dehydrogenase | Nicotinamide adenine dinucleotide + L-tartrate <=> proton + Nicotinamide adenine dinucleotide - reduced + Oxaloglycolate | cytosol | 1.1.1.93 | (EREG_RS21610 and EREG_RS21610) or (EREG_RS21610 or WP_000978509.1) | -
meso-Tartaric acid:NAD+ oxidoreductase | Nicotinamide adenine dinucleotide + meso-Tartrate <=> proton + Nicotinamide adenine dinucleotide - reduced + Oxaloglycolate | cytosol | 1.1.1.93 | (EREG_RS21610 and EREG_RS21610) or (EREG_RS21610 or WP_000978509.1) | -

Genes: EREG_RS06355, EREG_RS19910, EREG_RS19895, EREG_RS19900, EREG_RS19905, EREG_RS20030, EREG_RS01210, EREG_RS01205, EREG_RS01220, EREG_RS01215, EREG_RS01200, EREG_RS19605, EREG_RS07990, WP_001096878.1, WP_001075711.1, WP_000153502.1, WP_000183978.1, WP_000115947.1, 656383.3.1812_45.peg, 656383.3.2273_44.peg, EREG_RS20820, EREG_RS05725, WP_000789751.1, WP_000026117.1, EREG_RS14690, EREG_RS14680, EREG_RS14685, EREG_RS13405, WP_000013588.1, EREG_RS13725, WP_000032688.1, EREG_RS03895, EREG_RS21610, EREG_RS15100, EREG_RS15095, WP_000978509.1, EREG_RS15400, WP_001303675.1, EREG_RS07985, WP_000765839.1

Subsystem: Glyoxylate and dicarboxylate metabolism